Transport reactions in Homo sapiens (part 18 of 25)
Subsystem of Generic genome-scale metabolic model of Homo sapiens (QuantitativeBiology/ai-hackathon-humangem), a genome-scale metabolic model of Homo sapiens. It holds 4018 reactions and 538 genes.

2657. transport of glcnac-alpha-1,4-core 2 (cytosol to Golgi apparatus) (MAR09668)
   glcnac-alpha-1,4-core 2 [Golgi apparatus] <-> glcnac-alpha-1,4-core 2 [cytosol]
   MetaNetX MNXR142765

2658. transport of glcnac-alpha-1,4-core 2 (cytosol to extracellular) (MAR09655)
   glcnac-alpha-1,4-core 2 [cytosol] <-> glcnac-alpha-1,4-core 2 [extracellular]
   MetaNetX MNXR142765

2659. transport of core 5 (cytosol to Golgi apparatus) (MAR09669)
   core 5 [Golgi apparatus] <-> core 5 [cytosol]
   MetaNetX MNXR142752

2660. transport of core 5 (cytosol to extracellular) (MAR09660)
   core 5 [cytosol] <-> core 5 [extracellular]
   MetaNetX MNXR142752

2661. transport of core 7 (cytosol to Golgi apparatus) (MAR09670)
   core 7 [Golgi apparatus] <-> core 7 [cytosol]
   MetaNetX MNXR142753

2662. transport of core 7 (cytosol to extracellular) (MAR09661)
   core 7 [cytosol] <-> core 7 [extracellular]
   MetaNetX MNXR142753

2663. transport of core 8 (cytosol to Golgi apparatus) (MAR09671)
   core 8 [Golgi apparatus] <-> core 8 [cytosol]
   MetaNetX MNXR142754

2664. transport of core 8 (cytosol to extracellular) (MAR09662)
   core 8 [cytosol] <-> core 8 [extracellular]
   MetaNetX MNXR142754

2665. transport of fatty acid pool (cytosol to lysosome) (MAR09672)
   fatty acid pool [lysosome] -> fatty acid pool [cytosol]

2666. transport of fatty acid pool (cytosol to extracellular) (MAR08720)
   fatty acid pool [cytosol] -> fatty acid pool [extracellular]

2667. fatty acid pool transport (Cytosol to Peroxisome) (MAR10039)
   fatty acid pool [cytosol] <-> fatty acid pool [peroxisome]

2668. transport of tetrahydrobiopterin (cytosol to nucleus) (MAR09673)
   tetrahydrobiopterin [nucleus] <-> tetrahydrobiopterin [cytosol]
   MetaNetX MNXR157138

2669. Transport of 5,6,7,8-Tetrahydrobiopterin (MAR10489)
   tetrahydrobiopterin [cytosol] <-> tetrahydrobiopterin [extracellular]
   Evidence: PMID 24870542
   MetaNetX MNXR157138

2670. transport of glycolate (cytosol to mitochondria) (MAR09675)
   glycolate [mitochondria] <-> glycolate [cytosol]
   Rhea 29450, 29447; MetaNetX MNXR145094

2671. transport of glycolate (cytosol to peroxisome) (MAR07705)
   glycolate [cytosol] -> glycolate [peroxisome]
   Genes: PXMP2
   Evidence: PMID 19352492
   Rhea 29447; MetaNetX MNXR145094
   Note: PXMP2 forms a non-selective pore in the peroxisomal membrane; Pxmp2-/- mice keep part of this permeability (PMID:19352492)

2672. Diffusion of Glycolate (MAR10360)
   glycolate [cytosol] <-> glycolate [extracellular]
   Rhea 29450, 29447; MetaNetX MNXR145094

2673. transport of indoleacetate (cytosol to mitochondria) (MAR09676)
   indoleacetate [mitochondria] <-> indoleacetate [cytosol]
   MetaNetX MNXR100833

2674. Transport of Indole-3-Acetate (MAR10378)
   indoleacetate [cytosol] <-> indoleacetate [extracellular]
   MetaNetX MNXR100833

2675. transport of L-1-pyrroline-3-hydroxy-5-carboxylate (cytosol to mitochondria) (MAR09677)
   L-1-pyrroline-3-hydroxy-5-carboxylate [mitochondria] <-> L-1-pyrroline-3-hydroxy-5-carboxylate [cytosol]
   MetaNetX MNXR180307

2676. transport of OAA (cytosol to peroxisome) (MAR09680)
   OAA [peroxisome] <-> OAA [cytosol]
   Genes: PXMP2
   Evidence: PMID 19352492
   MetaNetX MNXR102100
   Note: PXMP2 forms a non-selective pore in the peroxisomal membrane; Pxmp2-/- mice keep part of this permeability (PMID:19352492)

2677. Transport of Oxaloacetate, Proton Symport (MAR10392)
   H+ [cytosol] + OAA [cytosol] <-> H+ [extracellular] + OAA [extracellular]
   Evidence: PMID 10722937
   MetaNetX MNXR102100

2678. transport of deoxycholoyl-CoA (cytosol to endoplasmic reticulum) (MAR09716)
   deoxycholoyl-CoA [endoplasmic reticulum] <-> deoxycholoyl-CoA [cytosol]
   MetaNetX MNXR158899

2679. transport of deoxycholoyl-CoA (cytosol to peroxisome) (MAR01836)
   deoxycholoyl-CoA [cytosol] <-> deoxycholoyl-CoA [peroxisome]
   MetaNetX MNXR158899

2680. transport of dolichol (cytosol to extracellular) (MAR09720)
   dolichol [cytosol] -> dolichol [extracellular]
   MetaNetX MNXR142799

2681. Transport of 3-Hydroxyanthranilate (MAR09723)
   3-hydroxyanthranilate [extracellular] <-> 3-hydroxyanthranilate [cytosol]
   MetaNetX MNXR180231

2682. transport of phosphatidate-LD-PC pool (cytosol to endoplasmic reticulum) (MAR09724)
   phosphatidate-LD-PC pool [endoplasmic reticulum] -> phosphatidate-LD-PC pool [cytosol]

2683. exchange of NADP+ and NADPH (cytosol to nucleus) (MAR09725)
   NADP+ [cytosol] + NADPH [nucleus] <-> NADP+ [nucleus] + NADPH [cytosol]
   MetaNetX MNXR205772

2684. transport of glycogen (cytosol to extracellular) (MAR09728)
   glycogen [cytosol] <-> glycogen [extracellular]
   MetaNetX MNXR145031

2685. transport of glycophosphatidylinositol... (cytosol to endoplasmic reticulum) (MAR09732)
   glycophosphatidylinositol-(GPI)-anchored-protein-precursor [endoplasmic reticulum] <-> glycophosphatidylinositol-(GPI)-anchored-protein-precursor [cytosol]
   MetaNetX MNXR143391

2686. transport of glycophosphatidylinositol... (cytosol to extracellular) (MAR09731)
   glycophosphatidylinositol-(GPI)-anchored-protein-precursor [cytosol] <-> glycophosphatidylinositol-(GPI)-anchored-protein-precursor [extracellular]
   MetaNetX MNXR143391

2687. transport of (10Z)-heptadecenoic acid (cytosol to lysosome) (MAR09738)
   (10Z)-heptadecenoic acid [lysosome] -> (10Z)-heptadecenoic acid [cytosol]
   MetaNetX MNXR156592

2688. transport of (11Z,14Z)-eicosadienoic acid (cytosol to lysosome) (MAR09739)
   (11Z,14Z)-eicosadienoic acid [lysosome] -> (11Z,14Z)-eicosadienoic acid [cytosol]
   MetaNetX MNXR155167

2689. transport of (11Z,14Z,17Z)-eicosatrienoic acid (cytosol to lysosome) (MAR09740)
   (11Z,14Z,17Z)-eicosatrienoic acid [lysosome] -> (11Z,14Z,17Z)-eicosatrienoic acid [cytosol]
   MetaNetX MNXR156593

2690. transport of (13Z)-eicosenoic acid (cytosol to lysosome) (MAR09741)
   (13Z)-eicosenoic acid [lysosome] -> (13Z)-eicosenoic acid [cytosol]
   MetaNetX MNXR156594

2691. transport of (13Z)-octadecenoic acid (cytosol to lysosome) (MAR09742)
   (13Z)-octadecenoic acid [lysosome] -> (13Z)-octadecenoic acid [cytosol]
   MetaNetX MNXR156595

2692. transport of (13Z,16Z)-docosadienoic acid (cytosol to lysosome) (MAR09743)
   (13Z,16Z)-docosadienoic acid [lysosome] -> (13Z,16Z)-docosadienoic acid [cytosol]
   MetaNetX MNXR156596

2693. transport of (4Z,7Z,10Z,13Z,16Z)-DPA (cytosol to lysosome) (MAR09744)
   (4Z,7Z,10Z,13Z,16Z)-DPA [lysosome] -> (4Z,7Z,10Z,13Z,16Z)-DPA [cytosol]
   MetaNetX MNXR97198

2694. transport of (6Z,9Z)-octadecadienoic acid (cytosol to lysosome) (MAR09745)
   (6Z,9Z)-octadecadienoic acid [lysosome] -> (6Z,9Z)-octadecadienoic acid [cytosol]
   MetaNetX MNXR101103

2695. transport of (6Z,9Z,12Z,15Z,18Z)-TPA (cytosol to lysosome) (MAR09746)
   (6Z,9Z,12Z,15Z,18Z)-TPA [lysosome] -> (6Z,9Z,12Z,15Z,18Z)-TPA [cytosol]
   MetaNetX MNXR104791

2696. transport of (6Z,9Z,12Z,15Z,18Z,21Z)-THA (cytosol to lysosome) (MAR09747)
   (6Z,9Z,12Z,15Z,18Z,21Z)-THA [lysosome] -> (6Z,9Z,12Z,15Z,18Z,21Z)-THA [cytosol]

2697. transport of (7Z)-octadecenoic acid (cytosol to lysosome) (MAR09748)
   (7Z)-octadecenoic acid [lysosome] -> (7Z)-octadecenoic acid [cytosol]
   MetaNetX MNXR156597

2698. transport of (7Z)-tetradecenoic acid (cytosol to lysosome) (MAR09749)
   (7Z)-tetradecenoic acid [lysosome] -> (7Z)-tetradecenoic acid [cytosol]
   MetaNetX MNXR156598

2699. transport of (9E)-tetradecenoic acid (cytosol to lysosome) (MAR09750)
   (9E)-tetradecenoic acid [lysosome] -> (9E)-tetradecenoic acid [cytosol]

2700. transport of (9Z,12Z,15Z,18Z)-TTA (cytosol to lysosome) (MAR09751)
   (9Z,12Z,15Z,18Z)-TTA [lysosome] -> (9Z,12Z,15Z,18Z)-TTA [cytosol]
   MetaNetX MNXR205776

2701. transport of (9Z,12Z,15Z,18Z,21Z)-TPA (cytosol to lysosome) (MAR09752)
   (9Z,12Z,15Z,18Z,21Z)-TPA [lysosome] -> (9Z,12Z,15Z,18Z,21Z)-TPA [cytosol]
   MetaNetX MNXR104787

2702. transport of 10,13,16,19-docosatetraenoic acid (cytosol to lysosome) (MAR09753)
   10,13,16,19-docosatetraenoic acid [lysosome] -> 10,13,16,19-docosatetraenoic acid [cytosol]
   MetaNetX MNXR156600

2703. transport of 10,13,16-docosatriynoic acid (cytosol to lysosome) (MAR09754)
   (10Z,13Z,16Z)-docosatrienoic acid [lysosome] -> (10Z,13Z,16Z)-docosatrienoic acid [cytosol]

2704. transport of 12,15,18,21-tetracosatetraenoic acid (cytosol to lysosome) (MAR09755)
   12,15,18,21-tetracosatetraenoic acid [lysosome] -> 12,15,18,21-tetracosatetraenoic acid [cytosol]
   MetaNetX MNXR156602

2705. transport of 13,16,19-docosatrienoic acid (cytosol to lysosome) (MAR09756)
   13,16,19-docosatrienoic acid [lysosome] -> 13,16,19-docosatrienoic acid [cytosol]
   MetaNetX MNXR156603

2706. transport of 7-palmitoleic acid (cytosol to lysosome) (MAR09757)
   7-palmitoleic acid [lysosome] -> 7-palmitoleic acid [cytosol]

2707. transport of 8,11-eicosadienoic acid (cytosol to lysosome) (MAR09758)
   8,11-eicosadienoic acid [lysosome] -> 8,11-eicosadienoic acid [cytosol]
   MetaNetX MNXR156608

2708. transport of 9-eicosenoic acid (cytosol to lysosome) (MAR09759)
   9-eicosenoic acid [lysosome] -> 9-eicosenoic acid [cytosol]
   MetaNetX MNXR156609

2709. transport of 9-heptadecylenic acid (cytosol to lysosome) (MAR09760)
   9-heptadecylenic acid [lysosome] -> 9-heptadecylenic acid [cytosol]

2710. transport of adrenic acid (cytosol to lysosome) (MAR09761)
   adrenic acid [lysosome] -> adrenic acid [cytosol]
   MetaNetX MNXR95490

2711. transport of arachidonate (cytosol to lysosome) (MAR09762)
   arachidonate [lysosome] -> arachidonate [cytosol]
   Rhea 71395; MetaNetX MNXR95918

2712. transport of behenic acid (cytosol to lysosome) (MAR09763)
   behenic acid [lysosome] -> behenic acid [cytosol]
   MetaNetX MNXR97682

2713. transport of behenic acid (cytosol to extracellular) (MAR00317)
   ATP [cytosol] + behenic acid [cytosol] + H2O [cytosol] -> ADP [cytosol] + behenic acid [extracellular] + H+ [cytosol] + Pi [cytosol]
   MetaNetX MNXR158309

2714. transport of behenic acid (cytosol to extracellular) (MAR00312)
   behenic acid [extracellular] -> behenic acid [cytosol]
   Genes: SLC27A6 or FABP3 or SLC27A1 or CD36 or SLC27A3 or FABP2 or FABP1 or FABP7 or FABP5 or SLC27A4 or FABP6 or FABP4 or FABP12 or FABP9
   MetaNetX MNXR97682

2715. transport of cerotic acid (cytosol to lysosome) (MAR09764)
   cerotic acid [lysosome] -> cerotic acid [cytosol]
   MetaNetX MNXR99122

2716. transport of cerotic acid (cytosol to extracellular) (MAR00343)
   ATP [cytosol] + cerotic acid [cytosol] + H2O [cytosol] -> ADP [cytosol] + cerotic acid [extracellular] + H+ [cytosol] + Pi [cytosol]
   Genes: ABCA1
   MetaNetX MNXR158318

2717. transport of cerotic acid (cytosol to extracellular) (MAR00340)
   cerotic acid [extracellular] -> cerotic acid [cytosol]
   Genes: SLC27A6 or FABP3 or SLC27A1 or CD36 or SLC27A3 or FABP2 or FABP1 or FABP7 or FABP5 or SLC27A4 or FABP6 or FABP4 or FABP12 or FABP9
   MetaNetX MNXR99122

2718. transport of cis-cetoleic acid (cytosol to lysosome) (MAR09765)
   cis-cetoleic acid [lysosome] -> cis-cetoleic acid [cytosol]
   MetaNetX MNXR156611

2719. transport of cis-cetoleic acid (cytosol to extracellular) (MAR00325)
   ATP [cytosol] + cis-cetoleic acid [cytosol] + H2O [cytosol] -> ADP [cytosol] + cis-cetoleic acid [extracellular] + H+ [cytosol] + Pi [cytosol]
   Genes: ABCA1
   MetaNetX MNXR158314

2720. transport of cis-cetoleic acid (cytosol to extracellular) (MAR00322)
   cis-cetoleic acid [extracellular] -> cis-cetoleic acid [cytosol]
   Genes: SLC27A6 or FABP3 or SLC27A1 or CD36 or SLC27A3 or FABP2 or FABP1 or FABP7 or FABP5 or SLC27A4 or FABP6 or FABP4 or FABP12 or FABP9
   MetaNetX MNXR156611

2721. transport of cis-erucic acid (cytosol to lysosome) (MAR09766)
   cis-erucic acid [lysosome] -> cis-erucic acid [cytosol]
   MetaNetX MNXR155159

2722. transport of cis-erucic acid (cytosol to extracellular) (MAR00321)
   ATP [cytosol] + cis-erucic acid [cytosol] + H2O [cytosol] -> ADP [cytosol] + cis-erucic acid [extracellular] + H+ [cytosol] + Pi [cytosol]
   MetaNetX MNXR158311

2723. transport of cis-erucic acid (cytosol to extracellular) (MAR00318)
   cis-erucic acid [extracellular] -> cis-erucic acid [cytosol]
   Genes: SLC27A6 or FABP3 or SLC27A1 or CD36 or SLC27A3 or FABP2 or FABP1 or FABP7 or FABP5 or SLC27A4 or FABP6 or FABP4 or FABP12 or FABP9
   MetaNetX MNXR155159

2724. transport of cis-gondoic acid (cytosol to lysosome) (MAR09767)
   cis-gondoic acid [lysosome] -> cis-gondoic acid [cytosol]
   MetaNetX MNXR156441

2725. transport of cis-gondoic acid (cytosol to extracellular) (MAR00295)
   ATP [cytosol] + cis-gondoic acid [cytosol] + H2O [cytosol] -> ADP [cytosol] + cis-gondoic acid [extracellular] + H+ [cytosol] + Pi [cytosol]
   MetaNetX MNXR155157

2726. transport of cis-gondoic acid (cytosol to extracellular) (MAR00292)
   cis-gondoic acid [extracellular] -> cis-gondoic acid [cytosol]
   Genes: SLC27A6 or FABP3 or SLC27A1 or CD36 or SLC27A3 or FABP2 or FABP1 or FABP7 or FABP5 or SLC27A4 or FABP6 or FABP4 or FABP12 or FABP9
   MetaNetX MNXR156441

2727. Transport of 11-Cis-Eicosenoate, Active (MAR11577)
   ATP [cytosol] + cis-gondoic acid [extracellular] + H2O [cytosol] -> ADP [cytosol] + cis-gondoic acid [cytosol] + H+ [cytosol] + Pi [cytosol]
   Genes: SLC27A5 or SLC27A6 or SLC27A1 or SLC27A2 or SLC27A3 or SLC27A4
   Evidence: PMID 16868315, 17901542, 16357361, 17495600
   MetaNetX MNXR155157

2728. transport of cis-vaccenic acid (cytosol to lysosome) (MAR09768)
   cis-vaccenic acid [lysosome] -> cis-vaccenic acid [cytosol]

2729. transport of cis-vaccenic acid (cytosol to extracellular) (MAR00261)
   ATP [cytosol] + cis-vaccenic acid [cytosol] + H2O [cytosol] -> ADP [cytosol] + cis-vaccenic acid [extracellular] + H+ [cytosol] + Pi [cytosol]
   Genes: ABCA1

2730. transport of cis-vaccenic acid (cytosol to extracellular) (MAR00258)
   cis-vaccenic acid [extracellular] -> cis-vaccenic acid [cytosol]
   Genes: SLC27A6 or FABP3 or SLC27A1 or CD36 or SLC27A3 or FABP2 or FABP1 or FABP7 or FABP5 or SLC27A4 or FABP6 or FABP4 or FABP12 or FABP9

2731. transport of DHA (cytosol to lysosome) (MAR09769)
   DHA [lysosome] -> DHA [cytosol]
   MetaNetX MNXR96919

2732. transport of DHA (cytosol to extracellular) (MAR00379)
   ATP [cytosol] + DHA [cytosol] + H2O [cytosol] -> ADP [cytosol] + DHA [extracellular] + H+ [cytosol] + Pi [cytosol]
   Genes: ABCA1
   MetaNetX MNXR155128

2733. transport of DHA (cytosol to extracellular) (MAR00376)
   DHA [extracellular] -> DHA [cytosol]
   Genes: SLC27A6 or FABP3 or SLC27A1 or CD36 or SLC27A3 or FABP2 or FABP1 or FABP7 or FABP5 or SLC27A4 or FABP6 or FABP4 or FABP12 or FABP9
   MetaNetX MNXR96919

2734. transport of DHA (cytosol to extracellular) (MAR08945), EC 6.2.1.-
   DHA [extracellular] + Na+ [extracellular] -> DHA [cytosol] + Na+ [cytosol]
   Genes: SLC27A6 or SLC27A1 or SLC27A3 or SLC27A4
   MetaNetX MNXR99456

2735. transport of dihomo-gamma-linolenate (cytosol to lysosome) (MAR09770)
   dihomo-gamma-linolenate [lysosome] -> dihomo-gamma-linolenate [cytosol]
   MetaNetX MNXR97504

2736. transport of DPA (cytosol to lysosome) (MAR09771)
   DPA [lysosome] -> DPA [cytosol]
   MetaNetX MNXR96773

2737. transport of DPA (cytosol to extracellular) (MAR00367)
   ATP [cytosol] + DPA [cytosol] + H2O [cytosol] -> ADP [cytosol] + DPA [extracellular] + H+ [cytosol] + Pi [cytosol]
   Genes: ABCA1
   MetaNetX MNXR158326

2738. transport of DPA (cytosol to extracellular) (MAR00364)
   DPA [extracellular] -> DPA [cytosol]
   Genes: SLC27A6 or FABP3 or SLC27A1 or CD36 or SLC27A3 or FABP2 or FABP1 or FABP7 or FABP5 or SLC27A4 or FABP6 or FABP4 or FABP12 or FABP9
   MetaNetX MNXR96773

2739. transport of eicosanoate (cytosol to lysosome) (MAR09772)
   eicosanoate [lysosome] -> eicosanoate [cytosol]
   MetaNetX MNXR95921

2740. transport of eicosanoate (cytosol to extracellular) (MAR00287)
   ATP [cytosol] + eicosanoate [cytosol] + H2O [cytosol] -> ADP [cytosol] + eicosanoate [extracellular] + H+ [cytosol] + Pi [cytosol]
   MetaNetX MNXR157241

2741. transport of eicosanoate (cytosol to extracellular) (MAR00282)
   eicosanoate [extracellular] -> eicosanoate [cytosol]
   Genes: SLC27A6 or FABP3 or SLC27A1 or CD36 or SLC27A3 or FABP2 or FABP1 or FABP7 or FABP5 or SLC27A4 or FABP6 or FABP4 or FABP12 or FABP9
   MetaNetX MNXR95921

2742. Uptake of Arachidate (MAR07807)
   ATP [cytosol] + CoA [cytosol] + eicosanoate [extracellular] -> AMP [cytosol] + eicosanoyl-CoA [cytosol] + PPi [cytosol]
   Evidence: PMID 10518211, 20086080, 12856180, 26635907
   Rhea 46209, 46208; MetaNetX MNXR95919

2743. Fatty Acid Intracellular Transport (MAR00075)
   eicosanoyl-CoA [cytosol] <-> eicosanoyl-CoA [peroxisome]
   MetaNetX MNXR95914

2744. transport of eicosanoate (cytosol to extracellular) (MAR08942), EC 6.2.1.-
   eicosanoate [extracellular] + Na+ [extracellular] -> eicosanoate [cytosol] + Na+ [cytosol]
   Genes: SLC27A6 or SLC27A1 or SLC27A3 or SLC27A4
   MetaNetX MNXR99453

2745. transport of elaidate (cytosol to lysosome) (MAR09773)
   elaidate [lysosome] -> elaidate [cytosol]
   MetaNetX MNXR192005

2746. transport of elaidate (cytosol to extracellular) (MAR00269)
   ATP [cytosol] + elaidate [cytosol] + H2O [cytosol] -> ADP [cytosol] + elaidate [extracellular] + H+ [cytosol] + Pi [cytosol]
   Evidence: PMID 16858612
   MetaNetX MNXR105491

2747. transport of elaidate (cytosol to extracellular) (MAR00266)
   elaidate [extracellular] -> elaidate [cytosol]
   Genes: SLC27A6 or FABP3 or SLC27A1 or CD36 or SLC27A3 or FABP2 or FABP1 or FABP7 or FABP5 or SLC27A4 or FABP6 or FABP4 or FABP12 or FABP9
   Evidence: PMID 12856180, 12883891, 11023036, 1554704, 18021224, 4553030, 793184, 8725559, 8781017, 12739169
   MetaNetX MNXR192005

2748. transport of EPA (cytosol to lysosome) (MAR09774)
   EPA [lysosome] -> EPA [cytosol]
   MetaNetX MNXR104905

2749. transport of EPA (cytosol to extracellular) (MAR00363)
   ATP [cytosol] + EPA [cytosol] + H2O [cytosol] -> ADP [cytosol] + EPA [extracellular] + H+ [cytosol] + Pi [cytosol]
   Genes: ABCA1
   MetaNetX MNXR157242

2750. transport of EPA (cytosol to extracellular) (MAR00360)
   EPA [extracellular] -> EPA [cytosol]
   Genes: SLC27A6 or FABP3 or SLC27A1 or CD36 or SLC27A3 or FABP2 or FABP1 or FABP7 or FABP5 or SLC27A4 or FABP6 or FABP4 or FABP12 or FABP9
   MetaNetX MNXR104905

2751. transport of EPA (cytosol to nucleus) (MAR02564)
   EPA [cytosol] <-> EPA [nucleus]
   MetaNetX MNXR104905

2752. transport of EPA (cytosol to endoplasmic reticulum) (MAR02569)
   EPA [cytosol] <-> EPA [endoplasmic reticulum]
   MetaNetX MNXR104905

2753. transport of EPA (cytosol to peroxisome) (MAR02575)
   EPA [cytosol] <-> EPA [peroxisome]
   MetaNetX MNXR104905

2754. prostaglandin-endoperoxide synthase (EPA) (MAR02585), EC 1.14.99.1
   EPA + H+ + NADPH + O2 -> (18R)-HEPE + H2O + NADP+  (cytosol)
   Genes: PTGS2 or PTGS1
   MetaNetX MNXR158541

2755. Transport (ATP-Dependent) into Extracellular Space (MAR11792), EC 7.6.2.2
   (18R)-HEPE [cytosol] + ATP [cytosol] + H2O [cytosol] -> (18R)-HEPE [extracellular] + ADP [cytosol] + H+ [cytosol] + Pi [cytosol]
   Genes: ABCC1 or ABCC4
   Evidence: PMID 18353444, 23945567
   MetaNetX MNXR155189

2756. transport of gamma-linolenate (cytosol to lysosome) (MAR09775)
   gamma-linolenate [lysosome] -> gamma-linolenate [cytosol]
   MetaNetX MNXR101114

2757. transport of heneicosanoic acid (cytosol to lysosome) (MAR09776)
   heneicosanoic acid [lysosome] -> heneicosanoic acid [cytosol]
   MetaNetX MNXR156619

2758. transport of heneicosanoic acid (cytosol to extracellular) (MAR00311)
   ATP [cytosol] + H2O [cytosol] + heneicosanoic acid [cytosol] -> ADP [cytosol] + H+ [cytosol] + heneicosanoic acid [extracellular] + Pi [cytosol]
   MetaNetX MNXR158308

2759. transport of heneicosanoic acid (cytosol to extracellular) (MAR00308)
   heneicosanoic acid [extracellular] -> heneicosanoic acid [cytosol]
   Genes: SLC27A6 or FABP3 or SLC27A1 or CD36 or SLC27A3 or FABP2 or FABP1 or FABP7 or FABP5 or SLC27A4 or FABP6 or FABP4 or FABP12 or FABP9
   MetaNetX MNXR156619

2760. transport of lauric acid (cytosol to lysosome) (MAR09777)
   lauric acid [lysosome] -> lauric acid [cytosol]
   MetaNetX MNXR97211

2761. transport of lauric acid (cytosol to extracellular) (MAR00190)
   ATP [cytosol] + H2O [cytosol] + lauric acid [cytosol] -> ADP [cytosol] + H+ [cytosol] + lauric acid [extracellular] + Pi [cytosol]
   Genes: NAE1 or AP1G1 or CA5A
   Evidence: PMID 16858612
   MetaNetX MNXR105499

2762. transport of lauric acid (cytosol to extracellular) (MAR00187)
   lauric acid [extracellular] -> lauric acid [cytosol]
   Genes: SLC27A6 or FABP3 or SLC27A1 or CD36 or SLC27A3 or FABP2 or FABP1 or FABP7 or FABP5 or SLC27A4 or FABP6 or FABP4 or FABP12 or FABP9
   Evidence: PMID 12856180, 12883891, 11023036, 1554704, 18021224, 4553030, 793184, 8725559, 8781017, 12739169
   MetaNetX MNXR97211

2763. transport of lignocerate (cytosol to lysosome) (MAR09778)
   lignocerate [lysosome] -> lignocerate [cytosol]
   Rhea 45260; MetaNetX MNXR101065

2764. transport of lignocerate (cytosol to extracellular) (MAR00335)
   ATP [cytosol] + H2O [cytosol] + lignocerate [cytosol] -> ADP [cytosol] + H+ [cytosol] + lignocerate [extracellular] + Pi [cytosol]
   Evidence: PMID 16858612
   MetaNetX MNXR105494

2765. transport of lignocerate (cytosol to extracellular) (MAR00330)
   lignocerate [extracellular] -> lignocerate [cytosol]
   Genes: SLC27A6 or FABP3 or SLC27A1 or CD36 or SLC27A3 or FABP2 or FABP1 or FABP7 or FABP5 or SLC27A4 or FABP6 or FABP4 or FABP12 or FABP9
   Evidence: PMID 12856180, 12883891, 11023036, 1554704, 18021224, 4553030, 793184, 8725559, 8781017, 12739169
   Rhea 45260; MetaNetX MNXR101065

2766. transport of lignocerate (cytosol to extracellular) (MAR08946), EC 6.2.1.-
   lignocerate [extracellular] + Na+ [extracellular] -> lignocerate [cytosol] + Na+ [cytosol]
   Genes: SLC27A6 or SLC27A3 or SLC27A4

2767. Lignocerate Transport by FATP (MAR09894)
   ATP [cytosol] + CoA [cytosol] + lignocerate [extracellular] -> AMP [cytosol] + PPi [cytosol] + tetracosanoyl-CoA [cytosol]
   Genes: SLC27A1 or SLC27A2
   Rhea 33639; MetaNetX MNXR191031

2768. transport of tetracosanoyl-CoA (cytosol to peroxisome) (MAR03019)
   tetracosanoyl-CoA [cytosol] <-> tetracosanoyl-CoA [peroxisome]
   Genes: ABCD1
   MetaNetX MNXR188325

2769. transport of lignocericyl-CoA from cytosol to peroxisome (MAR06596)
   ATP [cytosol] + H2O [cytosol] + tetracosanoyl-CoA [cytosol] -> ADP [cytosol] + H+ [cytosol] + Pi [cytosol] + tetracosanoyl-CoA [peroxisome]
   Genes: ABCD1 and ABCD2
   Evidence: PMID 17039367, 11248239, 18854420
   MetaNetX MNXR188323

2770. transport of linoleate (cytosol to lysosome) (MAR09779)
   linoleate [lysosome] -> linoleate [cytosol]
   Rhea 45264; MetaNetX MNXR101107

2771. transport of linoleate (cytosol to extracellular) (MAR00399)
   ATP [cytosol] + H2O [cytosol] + linoleate [cytosol] -> ADP [cytosol] + H+ [cytosol] + linoleate [extracellular] + Pi [cytosol]
   Evidence: PMID 16858612
   MetaNetX MNXR105490

2772. transport of linoleate (cytosol to extracellular) (MAR00396)
   linoleate [extracellular] -> linoleate [cytosol]
   Genes: SLC27A6 or FABP3 or SLC27A1 or CD36 or SLC27A3 or FABP2 or FABP1 or FABP7 or FABP5 or SLC27A4 or FABP6 or FABP4 or FABP12 or FABP9
   Evidence: PMID 12883891, 12856180, 11023036, 1554704, 18021224, 4553030, 793184, 8725559, 8781017, 12739169
   Rhea 45264; MetaNetX MNXR101107

2773. Uptake of Linoleic Acid (MAR07152)
   ATP [cytosol] + CoA [cytosol] + linoleate [extracellular] -> AMP [cytosol] + linoleoyl-CoA [cytosol] + PPi [cytosol]
   Genes: SLC27A4
   Evidence: PMID 10518211, 20086080, 12856180, 26635907
   Rhea 33651; MetaNetX MNXR101075

2774. Transport Reaction (MAR02331), EC 2.3.1.15
   linoleoyl-CoA [cytosol] <-> linoleoyl-CoA [endoplasmic reticulum]
   Evidence: PMID 17466261
   MetaNetX MNXR105455

2775. transport of linoleoyl-CoA (cytosol to peroxisome) (MAR03013)
   ATP [cytosol] + H2O [cytosol] + linoleoyl-CoA [cytosol] -> ADP [cytosol] + H+ [cytosol] + linoleoyl-CoA [peroxisome] + Pi [cytosol]
   Genes: IDH3G or PDZD4 or ABCD1 or PNCK or SRPK3 or BCAP31
   Evidence: PMID 18619829
   MetaNetX MNXR106314

2776. transport of linolenate (cytosol to lysosome) (MAR09780)
   linolenate [lysosome] -> linolenate [cytosol]
   MetaNetX MNXR101110

2777. transport of margaric acid (cytosol to lysosome) (MAR09781)
   margaric acid [lysosome] -> margaric acid [cytosol]
   MetaNetX MNXR100688

2778. transport of margaric acid (cytosol to extracellular) (MAR00239)
   ATP [cytosol] + H2O [cytosol] + margaric acid [cytosol] -> ADP [cytosol] + H+ [cytosol] + margaric acid [extracellular] + Pi [cytosol]
   MetaNetX MNXR158271

2779. transport of margaric acid (cytosol to extracellular) (MAR00236)
   margaric acid [extracellular] -> margaric acid [cytosol]
   Genes: SLC27A6 or FABP3 or SLC27A1 or CD36 or SLC27A3 or FABP2 or FABP1 or FABP7 or FABP5 or SLC27A4 or FABP6 or FABP4 or FABP12 or FABP9
   MetaNetX MNXR100688

2780. transport of mead acid (cytosol to lysosome) (MAR09782)
   mead acid [lysosome] -> mead acid [cytosol]
   MetaNetX MNXR205045

2781. transport of mead acid (cytosol to extracellular) (MAR00307)
   ATP [cytosol] + H2O [cytosol] + mead acid [cytosol] -> ADP [cytosol] + H+ [cytosol] + mead acid [extracellular] + Pi [cytosol]
   MetaNetX MNXR205048

2782. transport of mead acid (cytosol to extracellular) (MAR00304)
   mead acid [extracellular] -> mead acid [cytosol]
   Genes: SLC27A6 or FABP3 or SLC27A1 or CD36 or SLC27A3 or FABP2 or FABP1 or FABP7 or FABP5 or SLC27A4 or FABP6 or FABP4 or FABP12 or FABP9
   MetaNetX MNXR205045

2783. transport of myristic acid (cytosol to lysosome) (MAR09783)
   myristic acid [lysosome] -> myristic acid [cytosol]
   Rhea 45252; MetaNetX MNXR99092

2784. transport of myristic acid (cytosol to extracellular) (MAR00198)
   ATP [cytosol] + H2O [cytosol] + myristic acid [cytosol] -> ADP [cytosol] + H+ [cytosol] + myristic acid [extracellular] + Pi [cytosol]
   Evidence: PMID 16858612
   MetaNetX MNXR105500

2785. transport of myristic acid (cytosol to extracellular) (MAR00195)
   myristic acid [extracellular] -> myristic acid [cytosol]
   Genes: SLC27A6 or FABP3 or SLC27A1 or CD36 or SLC27A3 or FABP2 or FABP1 or FABP7 or FABP5 or SLC27A4 or FABP6 or FABP4 or FABP12 or FABP9
   Evidence: PMID 12856180, 12883891, 11023036, 1554704, 18021224, 4553030, 793184, 8725559, 8781017, 12739169
   Rhea 45252; MetaNetX MNXR99092

2786. Uptake of Hexadecanoate (MAR08996)
   ATP [cytosol] + CoA [cytosol] + myristic acid [extracellular] -> AMP [cytosol] + myristoyl-CoA [cytosol] + PPi [cytosol]
   Evidence: PMID 10518211, 20086080, 12856180, 26635907
   Rhea 33619; MetaNetX MNXR191004

2787. transport of nervonic acid (cytosol to lysosome) (MAR09784)
   nervonic acid [lysosome] -> nervonic acid [cytosol]
   MetaNetX MNXR102024

2788. transport of nervonic acid (cytosol to extracellular) (MAR00339)
   ATP [cytosol] + H2O [cytosol] + nervonic acid [cytosol] -> ADP [cytosol] + H+ [cytosol] + nervonic acid [extracellular] + Pi [cytosol]
   MetaNetX MNXR155160

2789. transport of nervonic acid (cytosol to extracellular) (MAR00336)
   nervonic acid [extracellular] -> nervonic acid [cytosol]
   Genes: SLC27A6 or FABP3 or SLC27A1 or CD36 or SLC27A3 or FABP2 or FABP1 or FABP7 or FABP5 or SLC27A4 or FABP6 or FABP4 or FABP12 or FABP9
   MetaNetX MNXR102024

2790. transport of nervonic acid (cytosol to extracellular) (MAR08947), EC 6.2.1.-
   Na+ [extracellular] + nervonic acid [extracellular] -> Na+ [cytosol] + nervonic acid [cytosol]
   Genes: SLC27A6 or SLC27A1 or SLC27A3 or SLC27A4

2791. Transport of 15-Tetracosenoate, Diffusion (MAR11581)
   ATP [cytosol] + H2O [cytosol] + nervonic acid [extracellular] -> ADP [cytosol] + H+ [cytosol] + nervonic acid [cytosol] + Pi [cytosol]
   Genes: SLC27A5 or SLC27A6 or SLC27A1 or SLC27A2 or SLC27A3 or SLC27A4
   Evidence: PMID 16868315, 17901542, 16357361, 17495600
   MetaNetX MNXR155160

2792. transport of nonadecylic acid (cytosol to lysosome) (MAR09785)
   nonadecylic acid [lysosome] -> nonadecylic acid [cytosol]
   MetaNetX MNXR156626

2793. transport of nonadecylic acid (cytosol to extracellular) (MAR00281)
   ATP [cytosol] + H2O [cytosol] + nonadecylic acid [cytosol] -> ADP [cytosol] + H+ [cytosol] + nonadecylic acid [extracellular] + Pi [cytosol]
   Genes: ABCA1
   MetaNetX MNXR158292

2794. transport of nonadecylic acid (cytosol to extracellular) (MAR00278)
   nonadecylic acid [extracellular] -> nonadecylic acid [cytosol]
   Genes: SLC27A6 or FABP3 or SLC27A1 or CD36 or SLC27A3 or FABP2 or FABP1 or FABP7 or FABP5 or SLC27A4 or FABP6 or FABP4 or FABP12 or FABP9
   MetaNetX MNXR156626

2795. transport of oleate (cytosol to lysosome) (MAR09786)
   oleate [lysosome] -> oleate [cytosol]
   Rhea 33655; MetaNetX MNXR192006

2796. transport of oleate (cytosol to extracellular) (MAR00265)
   ATP [cytosol] + H2O [cytosol] + oleate [cytosol] -> ADP [cytosol] + H+ [cytosol] + oleate [extracellular] + Pi [cytosol]
   Genes: ABCA1
   Evidence: PMID 16858612
   MetaNetX MNXR105488

2797. transport of oleate (cytosol to extracellular) (MAR00262)
   oleate [extracellular] -> oleate [cytosol]
   Genes: SLC27A6 or FABP3 or SLC27A1 or CD36 or SLC27A3 or FABP2 or FABP1 or FABP7 or FABP5 or SLC27A4 or FABP6 or FABP4 or FABP12 or FABP9
   Evidence: PMID 12883891, 12856180, 11023036, 1554704, 18021224, 4553030, 793184, 8725559, 8781017, 12739169
   Rhea 33655; MetaNetX MNXR192006

2798. Uptake of Octadecenoate (MAR07156)
   ATP [cytosol] + CoA [cytosol] + oleate [extracellular] -> AMP [cytosol] + oleoyl-CoA [cytosol] + PPi [cytosol]
   Genes: SLC27A4
   Evidence: PMID 10518211, 20086080, 12856180, 26635907
   Rhea 33607; MetaNetX MNXR102175

2799. Fatty Acid Intracellular Transport (MAR01562)
   oleoyl-CoA [cytosol] <-> oleoyl-CoA [peroxisome]
   Rhea 45956; MetaNetX MNXR188569

2800. Postulated Transport Reaction (MAR02377), EC 2.3.1.86
   oleoyl-CoA [cytosol] <-> oleoyl-CoA [mitochondria]
   Rhea 45956; MetaNetX MNXR188569

2801. transport of oleate (cytosol to extracellular) (MAR08940), EC 6.2.1.-
   Na+ [extracellular] + oleate [extracellular] -> Na+ [cytosol] + oleate [cytosol]
   Genes: SLC27A6 or SLC27A1 or SLC27A3 or SLC27A4
   MetaNetX MNXR99451

2802. transport of omega-3-arachidonic acid (cytosol to lysosome) (MAR09787)
   omega-3-arachidonic acid [lysosome] -> omega-3-arachidonic acid [cytosol]
   MetaNetX MNXR97912

2803. transport of omega-3-arachidonic acid (cytosol to extracellular) (MAR00359)
   ATP [cytosol] + H2O [cytosol] + omega-3-arachidonic acid [cytosol] -> ADP [cytosol] + H+ [cytosol] + omega-3-arachidonic acid [extracellular] + Pi [cytosol]
   MetaNetX MNXR158324

2804. transport of omega-3-arachidonic acid (cytosol to extracellular) (MAR00356)
   omega-3-arachidonic acid [extracellular] -> omega-3-arachidonic acid [cytosol]
   Genes: SLC27A6 or FABP3 or SLC27A1 or CD36 or SLC27A3 or FABP2 or FABP1 or FABP7 or FABP5 or SLC27A4 or FABP6 or FABP4 or FABP12 or FABP9
   MetaNetX MNXR97912

2805. transport of palmitate (cytosol to lysosome) (MAR09788)
   palmitate [lysosome] -> palmitate [cytosol]
   Rhea 45256; MetaNetX MNXR99101

2806. transport of palmitolate (cytosol to lysosome) (MAR09789)
   palmitolate [lysosome] -> palmitolate [cytosol]
   MetaNetX MNXR99102

2807. transport of pentadecylic acid (cytosol to lysosome) (MAR09790)
   pentadecylic acid [lysosome] -> pentadecylic acid [cytosol]
   MetaNetX MNXR103325

2808. transport of pentadecylic acid (cytosol to extracellular) (MAR00215)
   ATP [cytosol] + H2O [cytosol] + pentadecylic acid [cytosol] -> ADP [cytosol] + H+ [cytosol] + pentadecylic acid [extracellular] + Pi [cytosol]
   MetaNetX MNXR158266

2809. transport of pentadecylic acid (cytosol to extracellular) (MAR00212)
   pentadecylic acid [extracellular] -> pentadecylic acid [cytosol]
   Genes: SLC27A6 or FABP3 or SLC27A1 or CD36 or SLC27A3 or FABP2 or FABP1 or FABP7 or FABP5 or SLC27A4 or FABP6 or FABP4 or FABP12 or FABP9
   MetaNetX MNXR103325

2810. transport of physeteric acid (cytosol to lysosome) (MAR09791)
   physeteric acid [lysosome] -> physeteric acid [cytosol]
   MetaNetX MNXR156627

2811. transport of physeteric acid (cytosol to extracellular) (MAR00211)
   ATP [cytosol] + H2O [cytosol] + physeteric acid [cytosol] -> ADP [cytosol] + H+ [cytosol] + physeteric acid [extracellular] + Pi [cytosol]
   Genes: ABCA1
   MetaNetX MNXR158264

2812. transport of physeteric acid (cytosol to extracellular) (MAR00208)
   physeteric acid [extracellular] -> physeteric acid [cytosol]
   Genes: SLC27A6 or FABP3 or SLC27A1 or CD36 or SLC27A3 or FABP2 or FABP1 or FABP7 or FABP5 or SLC27A4 or FABP6 or FABP4 or FABP12 or FABP9
   MetaNetX MNXR156627

2813. transport of stearate (cytosol to lysosome) (MAR09792)
   stearate [lysosome] -> stearate [cytosol]
   Rhea 39807; MetaNetX MNXR99109

2814. transport of stearate (cytosol to extracellular) (MAR00253)
   ATP [cytosol] + H2O [cytosol] + stearate [cytosol] -> ADP [cytosol] + H+ [cytosol] + Pi [cytosol] + stearate [extracellular]
   Genes: ABCA1
   Evidence: PMID 16858612
   MetaNetX MNXR158278

2815. transport of stearate (cytosol to extracellular) (MAR00248)
   stearate [extracellular] -> stearate [cytosol]
   Genes: SLC27A6 or FABP3 or SLC27A1 or CD36 or SLC27A3 or FABP2 or FABP1 or FABP7 or FABP5 or SLC27A4 or FABP6 or FABP4 or FABP12 or FABP9
   Evidence: PMID 12883891, 12856180, 11023036, 1554704, 18021224, 4553030, 793184, 8725559, 8781017, 12739169
   Rhea 39807; MetaNetX MNXR99109

2816. transport of stearate (cytosol to extracellular) (MAR08941), EC 6.2.1.-
   Na+ [extracellular] + stearate [extracellular] -> Na+ [cytosol] + stearate [cytosol]
   Genes: SLC27A1 or SLC27A3 or SLC27A4
   MetaNetX MNXR99452

2817. Uptake of Octadecanoate (N-C18:0) (MAR08983)
   ATP [cytosol] + CoA [cytosol] + stearate [extracellular] -> AMP [cytosol] + PPi [cytosol] + stearoyl-CoA [cytosol]
   Evidence: PMID 10518211, 20086080, 12856180, 26635907
   Rhea 33615; MetaNetX MNXR137208

2818. Fatty Acid Intracellular Transport (MAR01719), EC 2.4.3.7
   stearoyl-CoA [cytosol] <-> stearoyl-CoA [peroxisome]
   MetaNetX MNXR104598

2819. transport of stearoyl-CoA from cytosol to peroxisomes (MAR06812)
   ATP [cytosol] + H2O [cytosol] + stearoyl-CoA [cytosol] -> ADP [cytosol] + H+ [cytosol] + Pi [cytosol] + stearoyl-CoA [peroxisome]
   Genes: ABCD1
   Evidence: PMID 10856709, 9063439, 11257506
   MetaNetX MNXR188872

2820. transport of stearidonic acid (cytosol to lysosome) (MAR09793)
   stearidonic acid [lysosome] -> stearidonic acid [cytosol]
   Genes: SLC27A5
   MetaNetX MNXR104604

2821. transport of stearidonic acid (cytosol to extracellular) (MAR00355)
   ATP [cytosol] + H2O [cytosol] + stearidonic acid [cytosol] -> ADP [cytosol] + H+ [cytosol] + Pi [cytosol] + stearidonic acid [extracellular]
   MetaNetX MNXR105489

2822. transport of stearidonic acid (cytosol to extracellular) (MAR00352)
   stearidonic acid [extracellular] -> stearidonic acid [cytosol]
   Genes: SLC27A6 or FABP3 or SLC27A1 or CD36 or SLC27A3 or FABP2 or FABP1 or FABP7 or FABP5 or SLC27A4 or FABP6 or FABP4 or FABP12 or FABP9
   MetaNetX MNXR104604

2823. transport of tricosanoic acid (cytosol to lysosome) (MAR09794)
   tricosanoic acid [lysosome] -> tricosanoic acid [cytosol]
   MetaNetX MNXR156631

2824. transport of tricosanoic acid (cytosol to extracellular) (MAR00329)
   ATP [cytosol] + H2O [cytosol] + tricosanoic acid [cytosol] -> ADP [cytosol] + H+ [cytosol] + Pi [cytosol] + tricosanoic acid [extracellular]
   Genes: ABCA1
   MetaNetX MNXR158317

2825. transport of tricosanoic acid (cytosol to extracellular) (MAR00326)
   tricosanoic acid [extracellular] -> tricosanoic acid [cytosol]
   Genes: SLC27A6 or FABP3 or SLC27A1 or CD36 or SLC27A3 or FABP2 or FABP1 or FABP7 or FABP5 or SLC27A4 or FABP6 or FABP4 or FABP12 or FABP9
   MetaNetX MNXR156631

2826. transport of tridecylic acid (cytosol to lysosome) (MAR09795)
   tridecylic acid [lysosome] -> tridecylic acid [cytosol]
   MetaNetX MNXR156632

2827. transport of tridecylic acid (cytosol to extracellular) (MAR00194)
   ATP [cytosol] + H2O [cytosol] + tridecylic acid [cytosol] -> ADP [cytosol] + H+ [cytosol] + Pi [cytosol] + tridecylic acid [extracellular]
   Genes: ABCA1
   MetaNetX MNXR158256

2828. transport of tridecylic acid (cytosol to extracellular) (MAR00191)
   tridecylic acid [extracellular] -> tridecylic acid [cytosol]
   Genes: SLC27A6 or FABP3 or SLC27A1 or CD36 or SLC27A3 or FABP2 or FABP1 or FABP7 or FABP5 or SLC27A4 or FABP6 or FABP4 or FABP12 or FABP9
   MetaNetX MNXR156632

2829. transport of ximenic acid (cytosol to lysosome) (MAR09796)
   ximenic acid [lysosome] -> ximenic acid [cytosol]
   MetaNetX MNXR156635

2830. transport of ximenic acid (cytosol to extracellular) (MAR00347)
   ATP [cytosol] + H2O [cytosol] + ximenic acid [cytosol] -> ADP [cytosol] + H+ [cytosol] + Pi [cytosol] + ximenic acid [extracellular]
   MetaNetX MNXR158321

2831. transport of ximenic acid (cytosol to extracellular) (MAR00344)
   ximenic acid [extracellular] -> ximenic acid [cytosol]
   Genes: SLC27A6 or FABP3 or SLC27A1 or CD36 or SLC27A3 or FABP2 or FABP1 or FABP7 or FABP5 or SLC27A4 or FABP6 or FABP4 or FABP12 or FABP9
   MetaNetX MNXR156635

2832. Transport of 2-Phospho-D-Glycerate (MAR09820)
   2-phospho-D-glycerate [extracellular] <-> 2-phospho-D-glycerate [cytosol]
   MetaNetX MNXR94826

2833. Transport of Choline Phosphate (MAR09822)
   phosphocholine [extracellular] <-> phosphocholine [cytosol]
   MetaNetX MNXR96703

2834. transport of phosphocholine (cytosol to Golgi apparatus) (MAR08243)
   phosphocholine [cytosol] <-> phosphocholine [Golgi apparatus]
   MetaNetX MNXR96703

2835. transport of phosphocholine (cytosol to lysosome) (MAR08244)
   phosphocholine [cytosol] <-> phosphocholine [lysosome]
   MetaNetX MNXR96703